Glutathione metabolism in Streptococcus agalactiae GB00975
Subsystem of AGORA2 Streptococcus agalactiae GB00975, a genome-scale metabolic model of Streptococcus agalactiae GB00975, version 2.01. It holds 5 reactions and 7 genes.

1. Alanyl Aminopeptidase (Cys-Gly) (AMPTASECG), EC 3.4.11.1, 3.4.11.2, 3.4.11.23, 3.4.13.-, 3.4.13.18
   L-cysteinylglycine + H2O -> L-cysteine + Glycine  (cytosol)
   Genes: (QOR44_RS04050 [WP_000631567.1] or SAG0374_RS117080) or SAG0374_RS113590 or SAG0374_RS112720

2. Gamma-Glutamylcysteine Synthetase (GLUCYS), EC 6.3.2.2
   ATP + L-cysteine + L-glutamate -> ADP + gamma-L-Glutamyl-L-cysteine + H+ + phosphate  (cytosol)
   Genes: SAG0374_RS119305

3. Glutathione Synthetase (GTHS), EC 6.3.2.3
   ATP + gamma-L-Glutamyl-L-cysteine + Glycine -> ADP + Reduced glutathione + H+ + phosphate  (cytosol)
   Genes: SAG0374_RS119305

4. glutathione disulfide reductase (GTHRD), EC 1.8.1.7
   2 Reduced glutathione + NADP+ <-> Oxidized glutathione + H+ + NADPH  (cytosol)
   Genes: SAG0374_RS113865

5. trypanothione:hydroperoxide oxidoreductase (TPTHOR)
   N1,N8-Bis(glutathionyl)spermidine + Hydroperoxide <-> H2O + ROH + Trypanothione disulfide  (cytosol)
   Genes: ahpC [WP_000060538.1]